A KEGG organism pathway
Organism: Cardinium endosymbiont of Oedothorax gibbosus (Prokaryotes > Bacteria > Bacteroidota > Cardinium)
Projected from a reference pathway through KEGG orthologs, so not all of it need apply to this organism.
Only part of this genome's gene assignments is listed here.

Genes
* pnp (CAOE_0803): Polyribonucleotide nucleotidyltransferase [K00962; EC 2.7.7.8]
* ruvC (CAOE_0792): Crossover junction endodeoxyribonuclease RuvC [K01159; EC 3.1.21.10]
* dnaB (CAOE_0920): Replicative DNA helicase [K02314; EC 5.6.2.3]
* polA (CAOE_0130): DNA polymerase I [K02335; EC 2.7.7.7]
* dnaE (CAOE_0425): DNA polymerase III subunit alpha [K02337; EC 2.7.7.7]
* dnaN (CAOE_0511): Beta sliding clamp [K02338; EC 2.7.7.7]
* holA (CAOE_0911): DNA polymerase III subunit delta [K02340; EC 2.7.7.7]
* CAOE_0331: Ribonuclease H superfamily protein [K02342; EC 2.7.7.7]
* dnaX (CAOE_0017): DNA polymerase III subunit tau [K02343; EC 2.7.7.7]
* ssb (CAOE_0728): single-strand DNA-binding protein [K03111]
* ruvB (CAOE_0605): Holliday junction ATP-dependent DNA helicase RuvB [K03551; EC 5.6.2.4]
* recA (CAOE_0634): recombination protein RecA [K03553]
* recQ (CAOE_0682): Putative ATP-dependent DNA helicase RecQ [K03654; EC 5.6.2.4]
* recG (CAOE_0026): ATP-dependent DNA helicase RecG [K03655; EC 5.6.2.4]
* pcrA (CAOE_0572): ATP-dependent DNA helicase PcrA [K03657; EC 5.6.2.4]
* priA (CAOE_0620): Primosomal protein N' [K04066; EC 5.6.2.4]
* recJ (CAOE_0622): single-stranded-DNA-specific exonuclease [K07462; EC 3.1.-.-]

Name of this pathway: Homologous recombination - Cardinium endosymbiont of Oedothorax gibbosus
KEGG pathway ceng03440
Class: Genetic Information Processing > Replication and repair
